Cardiolipin Biosynthesis CL(14:0/16:1(9Z)/22:6(4Z,7Z,10Z,13Z,16Z,19Z)/22:5(7Z,10Z,13Z,16Z,19Z)) (SMP0274699)

Organism: Mus musculus
Category: Metabolite Pathway / Metabolic

Description:
Cardiolipin (CL) is an important component of the inner mitochondrial membrane where it constitutes about 20% of the total lipid composition. It is essential for the optimal function of numerous enzymes that are involved in mitochondrial energy metabolism (Wikipedia). Cardiolipin biosynthesis occurs mainly in the mitochondria, but there also exists an alternative synthesis route for CDP-diacylglycerol that takes place in the endoplasmic reticulum. This second route may supplement this pathway. All membrane-localized enzymes are coloured dark green in the image. First, dihydroxyacetone phosphate (or glycerone phosphate) from glycolysis is used by the cytosolic enzyme glycerol-3-phosphate dehydrogenase [NAD(+)] to synthesize sn-glycerol 3-phosphate. Second, the mitochondrial outer membrane enzyme glycerol-3-phosphate acyltransferase esterifies an acyl-group to the sn-1 position of sn-glycerol 3-phosphate to form 1-acyl-sn-glycerol 3-phosphate (lysophosphatidic acid or LPA). Third, the enzyme 1-acyl-sn-glycerol-3-phosphate acyltransferase converts LPA into phosphatidic acid (PA or 1,2-diacyl-sn-glycerol 3-phosphate) by esterifying an acyl-group to the sn-2 position of the glycerol backbone. PA is then transferred to the inner mitochondrial membrane to continue cardiolipin synthesis. Fourth, magnesium-dependent phosphatidate cytidylyltransferase catalyzes the conversion of PA into CDP-diacylglycerol. Fifth, CDP-diacylglycerol--glycerol-3-phosphate 3-phosphatidyltransferase synthesizes phosphatidylglycerophosphate (PGP). Sixth, phosphatidylglycerophosphatase and protein-tyrosine phosphatase dephosphorylates PGP to form phosphatidylglycerol (PG). Last, cardiolipin synthase catalyzes the synthesis of cardiolipin by transferring a phosphatidyl group from a second CDP-diacylglycerol to PG. It requires a divalent metal cation cofactor.

References:
PMID 3027100, PMID 3755721, PMID 3015943, PMID 1721057, PMID 16682971, PMID 16141072